Fatty acid elongation in Pseudoalteromonas spongiae UST010723-006
Subsystem of KBase model GCF_000238255.3, a genome-scale metabolic model of Pseudoalteromonas spongiae UST010723-006. It holds 18 reactions and 7 genes.
The model file names no subsystems; reactions are grouped by the subsystem or pathway that their identifiers have in BiGG, VMH, KEGG or MetaCyc, so a group may be only a fragment of its pathway.

reaction | equation | compartment | EC | gene rule | PMID
(S)-3-Hydroxyhexadecanoyl-CoA:NAD+ oxidoreductase | NAD + (S)-3-Hydroxyhexadecanoyl-CoA <-> NADH + H+ + 3-Oxopalmitoyl-CoA | cytosol | 1.1.1.211, 1.1.1.35 | PSPO_RS07190 and PSPO_RS00050 and PSPO_RS04160 | -
myristoyl-CoA:acetylCoA C-myristoyltransferase | Acetyl-CoA + Myristoyl-CoA <-> CoA + 3-Oxopalmitoyl-CoA | cytosol | 2.3.1.155, 2.3.1.16 | PSPO_RS07175 or (PSPO_RS04155 and PSPO_RS00045) | -
Hexanoyl-CoA:acetyl-CoA C-acyltransferase | Acetyl-CoA + Hexanoyl-CoA <-> CoA + 3-Oxooctanoyl-CoA | cytosol | 2.3.1.16 | PSPO_RS07175 or (PSPO_RS04155 and PSPO_RS00045) | -
(S)-Hydroxyoctanoyl-CoA:NAD+ oxidoreductase | NAD + (S)-Hydroxyoctanoyl-CoA <-> NADH + H+ + 3-Oxooctanoyl-CoA | cytosol | 1.1.1.211, 1.1.1.35 | PSPO_RS04160 and PSPO_RS00050 and PSPO_RS07190 | -
(S)-Hydroxydecanoyl-CoA hydro-lyase | (S)-Hydroxydecanoyl-CoA <-> H2O + (2E)-Decenoyl-CoA | cytosol | 4.2.1.17, 4.2.1.74 | PSPO_RS04160 and PSPO_RS00050 and PSPO_RS03665 | -
(S)-3-Hydroxydodecanoyl-CoA hydro-lyase | (S)-3-Hydroxydodecanoyl-CoA <-> H2O + (2E)-Dodecenoyl-CoA | cytosol | 4.2.1.17, 4.2.1.74 | PSPO_RS04160 and PSPO_RS00050 and PSPO_RS03665 | -
(S)-3-Hydroxytetradecanoyl-CoA:NAD+ oxidoreductase | NAD + (S)-3-Hydroxytetradecanoyl-CoA <-> NADH + H+ + 3-Oxotetradecanoyl-CoA | cytosol | 1.1.1.211, 1.1.1.35 | PSPO_RS07190 and PSPO_RS00050 and PSPO_RS04160 | -
Lauroyl-CoA:acetyl-CoA C-acyltransferase | Acetyl-CoA + Lauroyl-CoA <-> CoA + 3-Oxotetradecanoyl-CoA | cytosol | 2.3.1.16 | PSPO_RS07175 or (PSPO_RS04155 and PSPO_RS00045) | -
(S)-3-Hydroxyhexadecanoyl-CoA hydro-lyase | (S)-3-Hydroxyhexadecanoyl-CoA <-> H2O + (2E)-Hexadecenoyl-CoA | cytosol | 4.2.1.17, 4.2.1.74 | PSPO_RS04160 and PSPO_RS00050 and PSPO_RS03665 | -
(S)-Hydroxydecanoyl-CoA:NAD+ oxidoreductase | NAD + (S)-Hydroxydecanoyl-CoA <-> NADH + H+ + 3-Oxodecanoyl-CoA | cytosol | 1.1.1.211, 1.1.1.35 | PSPO_RS04160 and PSPO_RS00050 and PSPO_RS07190 | -
Octanoyl-CoA:acetyl-CoA C-acyltransferase | Acetyl-CoA + Octanoyl-CoA <-> CoA + 3-Oxodecanoyl-CoA | cytosol | 2.3.1.16 | PSPO_RS07175 or (PSPO_RS04155 and PSPO_RS00045) | -
(S)-Hydroxyoctanoyl-CoA hydro-lyase | (S)-Hydroxyoctanoyl-CoA <-> H2O + (2E)-Octenoyl-CoA | cytosol | 4.2.1.17, 4.2.1.74 | PSPO_RS04160 and PSPO_RS00050 and PSPO_RS03665 | -
Decanoyl-CoA:acetyl-CoA C-acyltransferase | Acetyl-CoA + Decanoyl-CoA <-> CoA + 3-Oxododecanoyl-CoA | cytosol | 2.3.1.16 | PSPO_RS07175 or (PSPO_RS04155 and PSPO_RS00045) | -
(S)-3-Hydroxydodecanoyl-CoA:NAD+ oxidoreductase | NAD + (S)-3-Hydroxydodecanoyl-CoA <-> NADH + H+ + 3-Oxododecanoyl-CoA | cytosol | 1.1.1.211, 1.1.1.35 | PSPO_RS04160 and PSPO_RS00050 and PSPO_RS07190 | -
(S)-Hydroxyhexanoyl-CoA:NAD+ oxidoreductase | NAD + (S)-Hydroxyhexanoyl-CoA <-> NADH + H+ + 3-Oxohexanoyl-CoA | cytosol | 1.1.1.211, 1.1.1.35 | PSPO_RS07190 and PSPO_RS00050 and PSPO_RS04160 | -
butanoyl-CoA:acetyl-CoA C-butanoyltransferase | Acetyl-CoA + Butyryl-CoA <-> CoA + 3-Oxohexanoyl-CoA | cytosol | 2.3.1.16, 2.3.1.9 | PSPO_RS07175 or (PSPO_RS04155 and PSPO_RS00045) or (PSPO_RS04155 and PSPO_RS00045) | -
(S)-3-Hydroxytetradecanoyl-CoA hydro-lyase | (S)-3-Hydroxytetradecanoyl-CoA <-> H2O + (2E)-Tetradecenoyl-CoA | cytosol | 4.2.1.17, 4.2.1.74 | PSPO_RS04160 and PSPO_RS00050 and PSPO_RS03665 | -
(S)-Hydroxyhexanoyl-CoA hydro-lyase | (S)-Hydroxyhexanoyl-CoA -> H2O + (2E)-Hexenoyl-CoA | cytosol | 4.2.1.-, 4.2.1.17, 4.2.1.74 | - | -

Genes: PSPO_RS07190, PSPO_RS00050, PSPO_RS04160, PSPO_RS07175, PSPO_RS04155, PSPO_RS00045, PSPO_RS03665